EMBL GEMs Arcobacter cryaerophilus L406: Membrane Lipid Metabolism
Organism: Arcobacter cryaerophilus L406
30 reactions and 11 genes.
The model file names no subsystems; reactions are grouped by the subsystem or pathway that their identifiers have in BiGG, VMH, KEGG or MetaCyc, so a group may be only a fragment of its pathway.

1. Acetyl-CoA carboxylase, EC 6.4.1.2
   Acetyl-CoA + ATP + Bicarbonate => ADP + H+ + Malonyl-CoA + Phosphate  (cytosol)

2. Malonyl-CoA-ACP transacylase, EC 2.3.1.86
   Acyl carrier protein + Malonyl-CoA <=> CoA + Malonyl-[acyl-carrier protein]  (cytosol)
   Genes: WP_066221836.1

3. Fatty acid biosynthesis (n-C12:0)
   Acetoacetyl-ACP + 14 H+ + 4 Malonyl-[acyl-carrier protein] + 10 NADPH => 4 Acyl carrier protein + 4 CO2 + Dodecanoyl-ACP (n-C12:0ACP) + 5 H2O + 10 NADP+  (cytosol)

4. Acetyl-CoA ACP transacylase, EC 2.3.1.86
   Acyl carrier protein + Acetyl-CoA <=> Acetyl-ACP + CoA  (cytosol)
   Genes: WP_066219851.1 or WP_066221721.1 or WP_082762635.1 or (WP_066156446.1 and WP_082762635.1)

5. Beta-ketoacyl-ACP synthase, EC 2.3.1.86
   Acetyl-ACP + H+ + Malonyl-[acyl-carrier protein] => Acyl carrier protein + Acetoacetyl-ACP + CO2  (cytosol)
   Genes: WP_066219851.1 or WP_066221596.1 or WP_082762635.1

6. Fatty acid biosynthesis (n-C14:0)
   Acetoacetyl-ACP + 17 H+ + 5 Malonyl-[acyl-carrier protein] + 12 NADPH => 5 Acyl carrier protein + 5 CO2 + 6 H2O + Myristoyl-ACP (n-C14:0ACP) + 12 NADP+  (cytosol)
   Genes: WP_066153661.1 and WP_066167289.1 and WP_066221596.1 and WP_066221597.1

7. Fatty acid biosynthesis (n-C16:0)
   Acetoacetyl-ACP + 20 H+ + 6 Malonyl-[acyl-carrier protein] + 14 NADPH => 6 Acyl carrier protein + 6 CO2 + 7 H2O + 14 NADP+ + Palmitoyl-ACP (n-C16:0ACP)  (cytosol)
   Genes: WP_066153661.1 and WP_066167289.1 and WP_066221596.1 and WP_066221597.1

8. Fatty acid biosynthesis (n-C18:1)
   Acetoacetyl-ACP + 22 H+ + 7 Malonyl-[acyl-carrier protein] + 15 NADPH => 7 Acyl carrier protein + 7 CO2 + 8 H2O + 15 NADP+ + Cis-octadec-11-enoyl-[acyl-carrier protein] (n-C18:1)  (cytosol)
   Genes: WP_066153661.1 and WP_066167289.1 and WP_066221596.1 and WP_066221597.1

9. 3-hydroxy-myristoyl-ACP synthesis
   Dodecanoyl-ACP (n-C12:0ACP) + 2 H+ + Malonyl-[acyl-carrier protein] + NADPH => (R)-3-Hydroxytetradecanoyl-[acyl-carrier protein] + Acyl carrier protein + CO2 + NADP+  (cytosol)
   Genes: WP_066219851.1 and WP_066221083.1

10. Beta-ketoacyl-ACP synthase (2), EC 2.3.1.180
   Acetyl-CoA + H+ + Malonyl-[acyl-carrier protein] => Acetoacetyl-ACP + CO2 + CoA  (cytosol)
   Genes: WP_066219851.1 or WP_066221721.1 or WP_082762635.1

11. Malonyl-ACP decarboxylase, EC 4.1.1.87
   H+ + Malonyl-[acyl-carrier protein] => Acetyl-ACP + CO2  (cytosol)
   Genes: WP_066219851.1 or WP_082762635.1

12. Acyl-CoA dehydrogenase (butanoyl-CoA), EC 1.3.99.3
   Butanoyl-CoA + FAD <=> Crotonoyl-CoA + FADH2  (cytosol)

13. Acyl-CoA dehydrogenase (octadecanoyl-CoA)
   FAD + Stearoyl-CoA (n-C18:0CoA) <=> FADH2 + Trans-Octadec-2-enoyl-CoA  (cytosol)

14. 3-cis-2-trans-enoyl-CoA isomerase, EC 5.3.3.8
   Octadecenoyl-CoA (n-C18:1CoA) <=> Trans-Octadec-2-enoyl-CoA  (cytosol)
   Genes: WP_066222458.1

15. 3-cis-2-trans-enoyl-CoA isomerase, EC 5.3.3.8
   Tetradecenoyl-CoA (n-C14:1CoA) <=> Trans-Tetradec-2-enoyl-CoA  (cytosol)
   Genes: WP_066222458.1

16. 3-cis-2-trans-enoyl-CoA isomerase, EC 5.3.3.8
   Hexadecenoyl-CoA (n-C16:1CoA) <=> Trans-Hexadec-2-enoyl-CoA  (cytosol)
   Genes: WP_066222458.1

17. 3-hydroxyacyl-CoA dehydrogenase (acetoacetyl-CoA), EC 1.1.1.35
   Acetoacetyl-CoA + H+ + NADH <=> (S)-3-Hydroxybutanoyl-CoA + NAD+  (cytosol)

18. 3-hydroxyacyl-CoA dehydrogenase (acetoacetyl-CoA), EC 1.1.1.35
   (S)-3-Hydroxybutanoyl-CoA + NAD+ => Acetoacetyl-CoA + H+ + NADH  (cytosol)
   Genes: WP_066222458.1

19. 3-hydroxyacyl-CoA dehydrogenase (3-oxohexanoyl-CoA), EC 1.1.1.35
   3-Oxohexanoyl-CoA + H+ + NADH <=> (S)-3-Hydroxyhexanoyl-CoA + NAD+  (cytosol)

20. 3-hydroxyacyl-CoA dehydrogenase (3-oxohexanoyl-CoA), EC 1.1.1.35
   (S)-3-Hydroxyhexanoyl-CoA + NAD+ => 3-Oxohexanoyl-CoA + H+ + NADH  (cytosol)
   Genes: WP_066222458.1

21. 3-hydroxyacyl-CoA dehydrogenase (3-oxooctanoyl-CoA), EC 1.1.1.35
   3-Oxooctanoyl-CoA + H+ + NADH <=> (S)-3-Hydroxyoctanoyl-CoA + NAD+  (cytosol)

22. 3-hydroxyacyl-CoA dehydrogenase (3-oxooctanoyl-CoA), EC 1.1.1.35
   (S)-3-Hydroxyoctanoyl-CoA + NAD+ => 3-Oxooctanoyl-CoA + H+ + NADH  (cytosol)
   Genes: WP_066222458.1

23. 3-hydroxyacyl-CoA dehydrogenase (3-oxododecanoyl-CoA), EC 1.1.1.35
   3-Oxododecanoyl-CoA + H+ + NADH <=> (S)-3-Hydroxydodecanoyl-CoA + NAD+  (cytosol)

24. 3-hydroxyacyl-CoA dehydrogenase (3-oxododecanoyl-CoA), EC 1.1.1.35
   (S)-3-Hydroxydodecanoyl-CoA + NAD+ => 3-Oxododecanoyl-CoA + H+ + NADH  (cytosol)
   Genes: WP_066222458.1

25. 3-hydroxyacyl-CoA dehydrogenase (3-oxotetradecanoyl-CoA), EC 1.1.1.35
   3-Oxotetradecanoyl-CoA + H+ + NADH <=> (S)-3-Hydroxytetradecanoyl-CoA + NAD+  (cytosol)

26. 3-hydroxyacyl-CoA dehydrogenase (3-oxotetradecanoyl-CoA), EC 1.1.1.35
   (S)-3-Hydroxytetradecanoyl-CoA + NAD+ => 3-Oxotetradecanoyl-CoA + H+ + NADH  (cytosol)
   Genes: WP_066222458.1

27. 3-hydroxyacyl-CoA dehydrogenase (3-oxohexadecanoyl-CoA), EC 1.1.1.35
   3-Oxohexadecanoyl-CoA + H+ + NADH <=> (S)-3-Hydroxyhexadecanoyl-CoA + NAD+  (cytosol)

28. 3-hydroxyacyl-CoA dehydrogenase (3-oxohexadecanoyl-CoA), EC 1.1.1.35
   (S)-3-Hydroxyhexadecanoyl-CoA + NAD+ => 3-Oxohexadecanoyl-CoA + H+ + NADH  (cytosol)
   Genes: WP_066222458.1

29. 3-hydroxyacyl-CoA dehydrogenase (3-oxooctadecanoyl-CoA), peroxisomal, EC 1.1.1.35
   3-Oxooctadecanoyl-CoA + H+ + NADH <=> (S)-3-Hydroxyoctadecanoyl-CoA + NAD+  (cytosol)

30. 3-hydroxyacyl-CoA dehydrogenase (3-oxooctadecanoyl-CoA), EC 1.1.1.35
   (S)-3-Hydroxyoctadecanoyl-CoA + NAD+ => 3-Oxooctadecanoyl-CoA + H+ + NADH  (cytosol)
   Genes: WP_066222458.1

Genes: WP_066219851.1, WP_066221721.1, WP_082762635.1, WP_066156446.1, WP_066153661.1, WP_066167289.1, WP_066221596.1, WP_066221597.1, WP_066222458.1, WP_066221083.1, WP_066221836.1